Transport, Outer Membrane in an organism or community that the file does not name
Subsystem of GCF_001422545 (apachecolab/GEM-Generation-Pipeline), a genome-scale metabolic model of an organism or community that the file does not name. It holds 50 reactions and 22 genes.
The model file names no subsystems; reactions are grouped by the subsystem or pathway that their identifiers have in BiGG, VMH, KEGG or MetaCyc, so a group may be only a fragment of its pathway.

1. 1,4-alpha-D-glucan transport via diffusion (extracellular to periplasm) irreversible (14GLUCANtexi), EC 2.4.1.161
   1,4-alpha-D-glucan [extracellular space] → 1,4-alpha-D-glucan [periplasm]

2. 2 5 diketo D gluconate transport via diffusion  extracellular to periplasm (25DKGLCNtex)
   2,5-diketo-D-gluconate [extracellular space] ⇌ 2,5-diketo-D-gluconate [periplasm]

3. 3-methylbutanoic acid transport via diffusion (extracellular to periplasm) (3MBtex)
   3-Methylbutanoic acid [extracellular space] ⇌ 3-Methylbutanoic acid [periplasm]
   Genes: WP_056848413.1 or WP_056848981.1

4. 3OXOADPt LPAREN ex RPAREN (3OXOADPt_ex)
   3-Oxoadipate [extracellular space] ⇌ 3-Oxoadipate [periplasm]

5. Protocatechuate outher membrane transport (3_4DHBZt2)
   3,4-Dihydroxybenzoate [extracellular space] ⇌ 3,4-Dihydroxybenzoate [periplasm]
   Genes: WP_056849485.1

6. 4-hydroxybenzaldehyde transport via diffusion (extracellular to periplasm) (4HBALDtex)
   4-Hydroxybenzaldehyde [extracellular space] ⇌ 4-Hydroxybenzaldehyde [periplasm]
   Genes: WP_056848413.1 or WP_056848981.1

7. 4-Hydroxybenzoate transport (extracellular) (4HBZtex)
   4-Hydroxybenzoate [extracellular space] ⇌ 4-Hydroxybenzoate [periplasm]
   Genes: WP_056848413.1 or WP_056848981.1

8. 4 Oxopentanoate transport via diffusion (4OXPTNtex)
   4 Oxopentanoate [extracellular space] ⇌ 4 Oxopentanoate [periplasm]

9. Adenosine transport via diffusion (extracellular to periplasm) (ADNtex)
   Adenosine [extracellular space] ⇌ Adenosine [periplasm]

10. Ampicilin transport  extracellular (APCtex)
   Ampicillin [extracellular space] ⇌ Ampicillin [periplasm]

11. Arsenate transporter (extracellular to periplasm) (ASO4tex)
   Arsenate [extracellular space] ⇌ Arsenate [periplasm]
   Genes: WP_056848413.1 or WP_056848981.1

12. Benzoate transport via diffusion (extracellular to periplasm) (BZtex)
   Benzoate [extracellular space] ⇌ Benzoate [periplasm]
   Genes: WP_056848413.1 or WP_056848981.1

13. L Carnosine transport via diffusion  extracellular to periplasm (CARNtex)
   L-Carnosine [extracellular space] ⇌ L-Carnosine [periplasm]

14. Catechol transport via diffusion  extracellular to periplasm (CATECHOLtex)
   Catechol [extracellular space] ⇌ Catechol [periplasm]

15. Chloramphenicol transport via TolC system (CMtpp)
   Chloramphenicol [periplasm] + H+ [periplasm] → Chloramphenicol [extracellular space] + H+ [cytosol]
   Genes: (WP_056848324.1 and WP_056850011.1) or (WP_056848303.1 and WP_056848304.1 and WP_056850418.1) or (WP_056848304.1 and WP_056848425.1 and WP_056850935.1) or (WP_056848304.1 and WP_056849850.1 and WP_056850935.1)

16. Co transport via diffusion (extracellular to periplasm) (COt_1)
   Carbon monoxide [extracellular space] ⇌ Carbon monoxide [periplasm]
   Genes: none (spontaneous)

17. Creatine transport via diffusion  extracellular to periplasm (CREATtex)
   Creatine cytosol [extracellular space] ⇌ Creatine cytosol [periplasm]

18. Cupper transport via ton system  extracellular (CU2tonex)
   Copper [extracellular space] + H+ [periplasm] → Copper [periplasm] + H+ [cytosol]
   Genes: WP_056850763.1

19. Deoxyadenosine transport via diffusion (extracellular to periplasm) (DADNtex)
   Deoxyadenosine [extracellular space] ⇌ Deoxyadenosine [periplasm]

20. Deoxycytidine transport via diffusion (extracellular to periplasm) (DCYTtex)
   Deoxycytidine [extracellular space] ⇌ Deoxycytidine [periplasm]

21. Fatty acid (dodecanoate) transport via facilitated irreversible diffusion (extracellular to periplasm) (DDCAtexi)
   Dodecanoate (n-C12:0) [extracellular space] → Dodecanoate (n-C12:0) [periplasm]
   Genes: WP_056849504.1

22. Doxorubicin transport via TolC system (DOXRBCNtpp)
   Doxorubicin [periplasm] + H+ [periplasm] → Doxorubicin [extracellular space] + H+ [cytosol]
   Genes: (WP_056848304.1 and WP_056848425.1 and WP_056850935.1) or (WP_056848304.1 and WP_056849850.1 and WP_056850935.1)

23. Deoxyuridine transport via diffusion (extracellular to periplasm) (DURItex)
   Deoxyuridine [extracellular space] ⇌ Deoxyuridine [periplasm]

24. Ferric-dicitrate transport via ton system (extracellular) (FE3DCITtonex)
   Fe(III)dicitrate [extracellular space] + H+ [periplasm] → Fe(III)dicitrate [periplasm] + H+ [cytosol]
   Genes: WP_056850763.1 or (WP_056849030.1 and WP_056850763.1)

25. Fe-enterobactin transport via ton system (extracellular) (FEENTERtonex)
   Fe-enterobactin [extracellular space] + H+ [periplasm] → Fe-enterobactin [periplasm] + H+ [cytosol]
   Genes: WP_056850763.1 or (WP_056848878.1 and WP_056850763.1) or (WP_056849095.1 and WP_056850763.1) or (WP_056850763.1 and WP_082454988.1) or (WP_056850763.1 and WP_235527255.1)

26. Fusidic acid transport via TolC system (FUSAtpp)
   Fusidic acid [periplasm] + H+ [periplasm] → Fusidic acid [extracellular space] + H+ [cytosol]
   Genes: (WP_056848304.1 and WP_056848425.1 and WP_056850935.1) or (WP_056848304.1 and WP_056849850.1 and WP_056850935.1)

27. Glutarate transport via diffusion  extracellular to periplasm (GLUTARtex)
   Glutarate [extracellular space] ⇌ Glutarate [periplasm]

28. Guanine transport via diffusion (extracellular to periplasm) (GUAtex)
   Guanine [extracellular space] ⇌ Guanine [periplasm]
   Genes: WP_056848413.1 or WP_056848981.1

29. Hexadecanoate transport via facilitated irreversible diffusion (extracellular to periplasm) (HDCAtexi)
   Hexadecanoate (n-C16:0) [extracellular space] → Hexadecanoate (n-C16:0) [periplasm]
   Genes: WP_056849504.1

30. Hexadecenoate transport via facilitated irreversible diffusion (extracellular to periplasm) (HDCEAtexi)
   Hexadecenoate (n-C16:1) [extracellular space] → Hexadecenoate (n-C16:1) [periplasm]
   Genes: WP_056849504.1

31. Inosine transport via diffusion (extracellular to periplasm) (INStex)
   Inosine [extracellular space] ⇌ Inosine [periplasm]

32. Cytosine transport in via diffusion (MCSNtex)
   5-Methylcytosine [extracellular space] ⇌ 5-Methylcytosine [periplasm]

33. M xylene  outer membrane porin transport (M_Xylt1)
   M-Xylene [extracellular space] ⇌ M-Xylene [periplasm]

34. Octadecanoate transport via facilitated irreversible diffusion (extracellular to periplasm) (OCDCAtexi)
   Octadecanoate (n-C18:0) [extracellular space] → Octadecanoate (n-C18:0) [periplasm]
   Genes: WP_056849504.1

35. Octadecenoate (n-C18:1) transport via facilitated irreversible diffusion (extracellular to periplasm) (OCDCEAtexi)
   Octadecenoate (n-C18:1) [extracellular space] → Octadecenoate (n-C18:1) [periplasm]
   Genes: WP_056849504.1

36. Oxalate:Formate antiporter (extracellular to periplasm) (OXFOtex)
   Oxalate [extracellular space] ⇌ Oxalate [periplasm]
   Genes: WP_056848413.1 or WP_056848981.1

37. Pentanoate transport via diffusion (extracellular to periplasm) (PTAtex)
   Pentanoate [extracellular space] ⇌ Pentanoate [periplasm]
   Genes: WP_056848413.1 or WP_056848981.1

38. P xylene  outer membrane porin transport (P_Xylt1)
   P-methyltoluene [extracellular space] ⇌ P-methyltoluene [periplasm]

39. Salmochelin S4 Fe III transport via ton system extracellular (SALCHS4FEtonex)
   H+ [periplasm] + Salmochelin-S4-Fe-III [extracellular space] → H+ [cytosol] + Salmochelin-S4-Fe-III [periplasm]
   Genes: (WP_056848773.1 and WP_056850763.1) or (WP_056848820.1 and WP_056850763.1) or (WP_056849095.1 and WP_056850763.1) or (WP_056850121.1 and WP_056850763.1) or (WP_056850763.1 and WP_082454988.1)

40. Trinitrotoluene transport via diffusion  extracellular to periplasm  irreversible (TNTtex)
   2 4 6 Trinitrotoluene [extracellular space] → 2 4 6 Trinitrotoluene [periplasm]

41. Toluene  outer membrane porin transport (TOLtex)
   Toluene [extracellular space] ⇌ Toluene [periplasm]
   Genes: WP_056848413.1 or WP_056848981.1

42. Tetradecanoate transport via facilitated irreversible diffusion (extracellular to periplasm) (TTDCAtexi)
   Tetradecanoate (n-C14:0) [extracellular space] → Tetradecanoate (n-C14:0) [periplasm]
   Genes: WP_056849504.1

43. Tetradecenoate transport via facilitated irreversible diffusion (extracellular to periplasm) (TTDCEAtexi)
   Tetradecenoate (n-C14:1) [extracellular space] → Tetradecenoate (n-C14:1) [periplasm]
   Genes: WP_056849504.1

44. Tetracycline transport via TolC system (TTRCYCtpp)
   H+ [periplasm] + Tetracycline [periplasm] → H+ [cytosol] + Tetracycline [extracellular space]
   Genes: (WP_056848324.1 and WP_056850011.1) or (WP_056848303.1 and WP_056848304.1 and WP_056850418.1) or (WP_056848304.1 and WP_056848425.1 and WP_056850935.1) or (WP_056848304.1 and WP_056849850.1 and WP_056850935.1)

45. Uridine transport via diffusion (extracellular to periplasm) (URItex)
   Uridine [extracellular space] ⇌ Uridine [periplasm]

46. Vacenic acid  transport via  extracellular to periplasm (VACCtex)
   Vaccenic acid [extracellular space] → Vaccenic acid [periplasm]
   Genes: WP_056849504.1

47. Novobiocin transport via diffusion (extracellular to periplasm) (NOVBCNtex)
   Novobiocin [extracellular space] ⇌ Novobiocin [periplasm]
   Genes: none (spontaneous)

48. Novobiocin transport via TolC system (NOVBCNtpp)
   H+ [periplasm] + Novobiocin [periplasm] → H+ [cytosol] + Novobiocin [extracellular space]
   Genes: (WP_056848304.1 and WP_056848425.1 and WP_056850935.1) or (WP_056848304.1 and WP_056849850.1 and WP_056850935.1)

49. Protoheme transport irreversible out via diffusion (periplasm to extracellular) (PHEMEtiex)
   Protoheme [periplasm] → Protoheme [extracellular space]

50. Heme ton dependend transport system  extracellular to periplasm (PHEMEtonex)
   H+ [periplasm] + Protoheme [extracellular space] → H+ [cytosol] + Protoheme [periplasm]
   Genes: WP_056848183.1 and WP_056850763.1